# Cardiolipin Biosynthesis CL(16:1(9Z)/18:0/22:6(4Z,7Z,10Z,13Z,16Z,19Z)/18:0) (SMP0093105, PW094126)

Organism: Rattus norvegicus
Category: Metabolite Pathway / Metabolic

## Summary
Cardiolipin (CL) is an important component of the inner mitochondrial membrane where it constitutes about 20% of the total lipid composition. It is essential for the optimal function of numerous enzymes that are involved in mitochondrial energy metabolism (Wikipedia). Cardiolipin biosynthesis occurs mainly in the mitochondria, but there also exists an alternative synthesis route for CDP-diacylglycerol that takes place in the endoplasmic reticulum. This second route may supplement this pathway. All membrane-localized enzymes are coloured dark green in the image. First, dihydroxyacetone phosphate (or glycerone phosphate) from glycolysis is used by the cytosolic enzyme glycerol-3-phosphate dehydrogenase [NAD(+)] to synthesize sn-glycerol 3-phosphate. Second, the mitochondrial outer membrane enzyme glycerol-3-phosphate acyltransferase esterifies an acyl-group to the sn-1 position of sn-glycerol 3-phosphate to form 1-acyl-sn-glycerol 3-phosphate (lysophosphatidic acid or LPA). Third, the enzyme 1-acyl-sn-glycerol-3-phosphate acyltransferase converts LPA into phosphatidic acid (PA or 1,2-diacyl-sn-glycerol 3-phosphate) by esterifying an acyl-group to the sn-2 position of the glycerol backbone. PA is then transferred to the inner mitochondrial membrane to continue cardiolipin synthesis. Fourth, magnesium-dependent phosphatidate cytidylyltransferase catalyzes the conversion of PA into CDP-diacylglycerol. Fifth, CDP-diacylglycerol--glycerol-3-phosphate 3-phosphatidyltransferase synthesizes phosphatidylglycerophosphate (PGP). Sixth, phosphatidylglycerophosphatase and protein-tyrosine phosphatase dephosphorylates PGP to form phosphatidylglycerol (PG). Last, cardiolipin synthase catalyzes the synthesis of cardiolipin by transferring a phosphatidyl group from a second CDP-diacylglycerol to PG. It requires a divalent metal cation cofactor.

## Reactions
1. NADH + Dihydroxyacetone phosphate + Hydrogen Ion => NAD + Glycerol 3-phosphate; enzyme: Glycerol-3-phosphate dehydrogenase [NAD(+)], cytoplasmic (Gpd1l)
2. Palmitoleyl-CoA + Glycerol 3-phosphate => Coenzyme A + LPA(16:1(9Z)/0:0); enzyme: Glycerol-3-phosphate acyltransferase 2, mitochondrial (Gpat2)
3. Stearoyl-CoA + LPA(16:1(9Z)/0:0) => Coenzyme A + PA(16:1(9Z)/18:0); enzyme: 1-acylglycerol-3-phosphate O-acyltransferase 1
4. Transport: PA(16:1(9Z)/18:0) [Mitochondrial Outer Membrane] => PA(16:1(9Z)/18:0) [Mitochondrial Inner Membrane]
5. PA(16:1(9Z)/18:0) + Cytidine triphosphate => Pyrophosphate + CDP-DG(16:1(9Z)/18:0); enzyme: Phosphatidate cytidylyltransferase (Cds2); EC 2.7.7.41
6. CDP-DG(16:1(9Z)/18:0) + Glycerol 3-phosphate => PGP(16:1(9Z)/18:0) + Cytidine monophosphate; enzyme: CDP-diacylglycerol--glycerol-3-phosphate 3-phosphatidyltransferase (Pgs1); EC 2.7.8.5
7. PGP(16:1(9Z)/18:0) + Water => PG(16:1(9Z)/18:0) + Phosphate; enzyme: Phosphatidylglycerophosphatase and protein-tyrosine phosphatase 1 (Ptpmt1)
8. PG(16:1(9Z)/18:0) + CDP-DG(22:6(4Z,7Z,10Z,13Z,16Z,19Z)/18:0) => CL(16:1(9Z)/18:0/22:6(4Z,7Z,10Z,13Z,16Z,19Z)/18:0) + Cytidine monophosphate; enzyme: Cardiolipin synthase (CMP-forming) (Crls1)

## Linked pathways
Glycolysis via Dihydroxyacetone phosphate

## Proteins
Phosphatidate cytidylyltransferase (Cds2, G3V8W2); Phosphatidylglycerophosphatase and protein-tyrosine phosphatase 1 (Ptpmt1, G3V7B6); CDP-diacylglycerol--glycerol-3-phosphate 3-phosphatidyltransferase (Pgs1, D4A5W8); Cardiolipin synthase (CMP-forming) (Crls1, Q5U2V5); Glycerol-3-phosphate dehydrogenase [NAD(+)] (Gpd1l, D3ZAP9); Glycerol-3-phosphate acyltransferase 2, mitochondrial (Gpat2, D3ZI76); 1-acylglycerol-3-phosphate O-acyltransferase 1

## Metabolites
CDP-DG(16:1(9Z)/18:0); CDP-DG(22:6(4Z,7Z,10Z,13Z,16Z,19Z)/18:0); CL(16:1(9Z)/18:0/22:6(4Z,7Z,10Z,13Z,16Z,19Z)/18:0); Coenzyme A; Cytidine monophosphate; Cytidine triphosphate; Dihydroxyacetone phosphate; Glycerol 3-phosphate; Hydrogen Ion; LPA(16:1(9Z)/0:0); NAD; NADH; PA(16:1(9Z)/18:0); PG(16:1(9Z)/18:0); PGP(16:1(9Z)/18:0); Palmitoleyl-CoA; Phosphate; Pyrophosphate; Stearoyl-CoA; Water

## References
PMID 15057822, PMID 22673903, PMID 15489334, PMID 15632090